Caccosoma_faecigallinarum_corn_gapFilled_adapted (ParkinsonLab/Chicken_microbiome): sucrose degradation IV (sucrose phosphorylase)
Organism: an organism or community that the file does not name
9 reactions and 3 genes.

reaction | equation | compartment | EC | gene rule | PMID
rxn00704_c0: alpha-D-Glucose 1-phosphate 1,6-phosphomutase | Glucose-1-phosphate ⇌ D-glucose-6-phosphate | cytosol | 5.4.2.2, 2.7.5.1 | k141_112_18612_17185 | -
rxn00558_c0: D-glucose-6-phosphate aldose-ketose-isomerase | D-glucose-6-phosphate ⇌ D-fructose-6-phosphate | cytosol | 5.3.1.9 | k141_208_5380_4172 | -
rxn02380_c0: beta-D-Glucose 6-phosphate ketol-isomerase | beta-D-Glucose 6-phosphate ⇌ D-fructose-6-phosphate | cytosol | 5.3.1.9 | k141_208_5380_4172 | -
rxn01977_c0: alpha-D-Glucose 6-phosphate ketol-isomerase | D-glucose-6-phosphate ⇌ beta-D-Glucose 6-phosphate | cytosol | 5.3.1.9 | k141_208_5380_4172 | -
rxn12204_c0: alpha-D-glucose 1,6-phosphomutase | Glucose-1-phosphate ⇌ beta-D-Glucose 6-phosphate | cytosol | 5.4.2.2, 2.7.5.1 | k141_112_18612_17185 | -
rxn00778_c0: D-Ribose 1,5-phosphomutase | Ribose 1-phosphate ⇌ ribose-5-phosphate | cytosol | 5.4.2.7, 2.7.5.6 | k141_112_18612_17185 or k141_210_156_1322 | -
rxn02379_c0: alpha-D-Hexose 1-phosphate 1,6-phosphomutase | alpha-D-Hexose 1-phosphate ⇌ alpha-D-Hexose 6-phosphate | cytosol | 5.4.2.2, 2.7.5.1 | k141_112_18612_17185 | -
rxn15115_c0: D-Ribose 1,5-phosphomutase | Ribose 1-phosphate ⇌ alpha-D-Ribose 5-phosphate | cytosol | 5.4.2.7, 2.7.5.6 | k141_112_18612_17185 or k141_210_156_1322 | -
rxn15364_c0: alpha-D-Glucose 6-phosphate ketol-isomerase | 6-O-phosphonato-alpha-D-glucopyranose ⇌ 6-O-phosphonato-beta-D-fructofuranose | cytosol | 5.3.1.9 | k141_208_5380_4172 | -